One subsystem of AGORA2 Pseudomonas aeruginosa SJTD 1, a genome-scale metabolic model of Pseudomonas aeruginosa SJTD 1, version 2.01: 10 reactions and 34 genes.
Reactions are grouped by the subsystem they have in other AGORA2 strains.

1. 2,2-iminodipropanoate:NAD+ oxidoreductase (L-alanine-forming)
   Alanopine + H2O + NAD+ <=> L-alanine + H+ + NADH + Pyruvate  (cytoplasm)
   Genes: WP_003084639.1

2. B-alanine-pyruvate aminotransferase, EC 2.6.1.18
   beta-alanine + Pyruvate <=> L-alanine + 3-oxopropanoate  (cytoplasm)
   Genes: A214_RS03290 or A214_RS08710 or A214_RS03690 or A214_RS04115 or A214_RS06105
   MetaNetX MNXR738

3. N-(D-1-carboxyethyl)-beta-alanine:NAD+ oxidoreductase(beta-alanine-forming)
   beta-Alanopine + H2O + NAD+ <=> beta-alanine + H+ + NADH + Pyruvate  (cytoplasm)
   Genes: A214_RS03020

4. N-Acetyl-beta-alanine amidohydrolase
   H2O + N-Acetyl-beta-alanine <=> Acetate + beta-alanine  (cytoplasm)
   Genes: WP_003111788.1 or A214_RS27310

5. 3-Hydroxyisobutyryl-Coenzyme A Hydrolase, EC 3.1.2.4
   3-hydroxypropanoyl-CoA(4-) + H2O => 3-hydroxypropionate + CoA + H+  (cytoplasm)
   Genes: A214_RS11895
   MetaNetX MNXR160

6. Aminobutyraldehyde Dehydrogenase, EC 1.2.1.-, 1.2.1.19, 1.2.1.3
   4-Aminobutanal + H2O + NAD+ => 4-Aminobutanoate + 2 H+ + NADH  (cytoplasm)
   Genes: A214_RS00990 or WP_017149021.1 or WP_003107137.1 or WP_017148894.1 or WP_003117412.1 or WP_003159318.1 or WP_003101230.1 or WP_003101377.1 or A214_RS18190 or A214_RS02940 or A214_RS00145 or WP_003098285.1 or WP_003086325.1 or A214_RS03700 or WP_003118247.1 or A214_RS06110 or WP_016253590.1 or WP_003160203.1 or WP_003111187.1 or A214_RS24115 or A214_RS25105
   Rhea 19108; KEGG R02549; MetaNetX MNXR95191

7. 4-Aminobutyraldehyde:nad[c]+ oxidoreductase, EC 1.2.1.3
   4-Aminobutanal + H2O + NADP+ <=> 4-Aminobutanoate + 2 H+ + NADPH  (cytoplasm)
   Genes: A214_RS00990 or WP_003107137.1 or WP_017149021.1 or WP_017148894.1 or WP_003117412.1 or WP_003159318.1 or WP_003101230.1 or WP_003101377.1 or A214_RS18190 or WP_003098285.1 or A214_RS02940 or A214_RS00145 or A214_RS03700 or WP_003086325.1 or WP_003118247.1 or WP_003160203.1 or A214_RS06110 or WP_016253590.1
   MetaNetX MNXR14923

8. Aspartate 1-Decarboxylase, EC 4.1.1.11, 4.1.1.15
   L-aspartate + H+ => beta-alanine + CO2  (cytoplasm)
   Genes: 1193501.3.1525.peg
   Rhea 19500; KEGG R00489; MetaNetX MNXR96077

9. beta-Alanyl-CoA cmmonia-lyase
   beta-Alanyl-CoA <=> H+ + Ammonium + acryloyl-CoA(4-)  (cytoplasm)
   Genes: WP_017148674.1 or A214_RS06360

10. Beta-Aminopropion Aldehyde:NAD+ Oxidoreductase
   beta-Aminopropion aldehyde + H2O + NAD+ => beta-alanine + 2 H+ + NADH  (cytoplasm)
   Genes: A214_RS00990 or WP_017149021.1 or WP_003107137.1 or WP_017148894.1 or WP_003159318.1 or WP_003117412.1 or A214_RS18190 or WP_003101230.1 or WP_003101377.1 or A214_RS03700 or WP_003086325.1 or WP_003098285.1 or A214_RS02940 or A214_RS00145 or WP_003160203.1 or WP_016253590.1 or A214_RS06110 or WP_003118247.1
   MetaNetX MNXR95891

Subsystem: Beta-alanine metabolism